# beta-Lactam resistance - Leclercia sp. Colony189
KEGG pathway ler01501
Organism: Leclercia sp. Colony189 (Prokaryotes > Bacteria > Enterobacteria > Leclercia)
Derived from the reference map by orthology, which does not show that the pathway is active here.
Class: Human Diseases > Drug resistance: antimicrobial

The beta-lactam antibiotics are the most widely used group of antibiotics, which exert their effect by interfering with the structural crosslinking of peptidoglycans in bacterial cell walls. Over the past decades, a rapid increase in the number of beta-lactam-resistant clinical isolates is observed. Bacterial resistance to beta-lactam antibiotics can be achieved by any of the following strategies: producing inactivating enzymes called beta-lactamases, altering the beta-lactam targets of penicillin-binding proteins (PBPs), reducing transport of beta-lactams into the periplasmic space via changes in porins, and using the mechanisms for exclusion of beta-lactams by way of efflux pumps. Resistance may result from intrinsic properties of organisms, through gene mutations, and through plasmid- and transposon-specified genes.

Interactions and regulation (reference wiring, genes placed by orthology):
- Key: -> activation, -| inhibition, => induced expression, =| repressed expression, --- binding, -+- dissociation, ..> indirect effect, -/- lost interaction, ... state change.
- GNG29_07830 [ompF]/GNG29_14625 [ompF] -> beta-Lactam antibiotics
- beta-Lactam antibiotics -| mrcA; GNG29_06255 [mrdA]; ftsI; the complex of GNG29_05355 [acrB] + acrA + tolC/GNG29_01790 [oprM]/GNG29_11915 [oprM]
- beta-Lactam antibiotics -> ampG; oppA group (oppA, oppB, oppC, oppD, oppF, GNG29_08015 [oppA], GNG29_12325 [oppA]) (indirect effect)
- oppA group -> nagZ (indirect effect)
- ampG -> nagZ (indirect effect)
- ompC -> beta-Lactam antibiotics

Genes:
- nagZ (GNG29_08770): beta-N-acetylhexosaminidase [K01207; EC 3.2.1.52]
- acrA (GNG29_05360): multidrug efflux RND transporter periplasmic adaptor subunit AcrA [K03585]
- ftsI (GNG29_03920): peptidoglycan glycosyltransferase FtsI [K03587; EC 3.4.16.4]
- ftsI (GNG29_13290): peptidoglycan glycosyltransferase FtsI [K03587; EC 3.4.16.4]
- mrcA (GNG29_21215): peptidoglycan glycosyltransferase/peptidoglycan DD-transpeptidase MrcA [K05366; EC 2.4.99.28, 3.4.16.4]
- GNG29_06255: peptidoglycan DD-transpeptidase MrdA [K05515; EC 3.4.16.4]
- ampG (GNG29_05175): muropeptide MFS transporter AmpG [K08218]
- ompC (GNG29_15590): porin OmpC [K09475]
- GNG29_07830: hypothetical protein [K09476]
- GNG29_14625: porin [K09476]
- oppF (GNG29_12645): murein tripeptide/oligopeptide ABC transporter ATP binding protein OppF [K10823]
- tolC (GNG29_19580): outer membrane channel protein TolC [K12340]
- GNG29_08015: oligopeptide ABC transporter substrate-binding protein OppA [K15580]
- GNG29_12325: oligopeptide ABC transporter substrate-binding protein OppA [K15580]
- oppA (GNG29_12665): oligopeptide ABC transporter substrate-binding protein OppA [K15580]
- oppB (GNG29_12660): oligopeptide ABC transporter permease OppB [K15581]
- oppC (GNG29_12655): oligopeptide ABC transporter permease OppC [K15582]
- oppD (GNG29_12650): oligopeptide ABC transporter ATP-binding protein OppD [K15583]
- GNG29_05355: efflux RND transporter permease subunit [K18138]
- GNG29_01790: efflux transporter outer membrane subunit [K18139]
- GNG29_11915: efflux transporter outer membrane subunit [K18139]
